One subsystem of AGORA2 Escherichia coli 55989, a genome-scale metabolic model of Escherichia coli 55989, version 2.01: 12 reactions and 18 genes.

1. Alanine Racemase, EC 5.1.1.1
   L-alanine <-> D-alanine  (cytosol)
   Genes: 585055.8.1315.peg or 585055.8.4573.peg
   Rhea 20252; KEGG R00401; MetaNetX MNXR95693

2. D-alanine--D-alanine ligase (EC 6.3.2.4)
   2 D-alanine + ATP -> ADP + D-Alanyl-D-alanine + H+ + phosphate  (cytosol)
   MetaNetX MNXR614

3. D-Amino acid dehydrogenase, EC 1.4.99.1
   D-alanine + FAD + H2O -> FADH2 + Ammonium + Pyruvate  (cytosol)
   Genes: WP_001266908.1 or EC55989_RS06650
   MetaNetX MNXR82105

4. N-Acetyl-L-Aspartate Amidohydrolase, EC 3.5.1.15
   N-acetyl-L-aspartate(2-) + H2O -> Acetate + L-aspartate  (cytosol)
   Genes: EC55989_RS10000
   MetaNetX MNXR101806

5. Argininosuccinate Synthase, EC 6.3.4.5
   L-aspartate + ATP + L-citrulline -> AMP + N(omega)-(L-Arginino)succinate + H+ + Diphosphate  (cytosol)
   Genes: 585055.8.3629_23.peg
   Rhea 10935; KEGG R01954; MetaNetX MNXR95949

6. Argininosuccinate Lyase, EC 4.3.2.1
   N(omega)-(L-Arginino)succinate <-> L-arginine + Fumarate  (cytosol)
   Genes: 585055.8.1275_25.peg or 585055.8.4478_26.peg
   Rhea 24023; KEGG R01086; MetaNetX MNXR95948

7. Asparagine Synthase (Glutamine-Hydrolysing), EC 6.3.5.4
   L-aspartate + ATP + L-glutamine + H2O -> AMP + L-asparagine + L-glutamate + H+ + Diphosphate  (cytosol)
   Genes: 585055.8.672_11.peg
   Rhea 12231; KEGG R00578; MetaNetX MNXR96059

8. L Aspartate ammonia ligase ADP forming
   L-aspartate + ATP + Ammonium <-> ADP + L-asparagine + H+ + phosphate  (cytosol)
   Genes: EC55989_RS17460
   MetaNetX MNXR93660

9. L-Asparagine Amidohydrolase / Cyanoamino Acid Metabolism / Nitrogen Metabolism Ec:3.5.1.1 Ec:3.5.1.38
   L-asparagine + H2O -> L-aspartate + Ammonium  (cytosol)
   Genes: 585055.8.1969_16.peg or 585055.8.3290_15.peg
   MetaNetX MNXR81754

10. asparagine synthetase, EC 6.3.1.1
   L-aspartate + ATP + Ammonium -> AMP + L-asparagine + H+ + Diphosphate  (cytosol)
   Genes: 585055.8.4255.peg
   MetaNetX MNXR81756

11. L-aspartase, EC 4.3.1.1
   L-aspartate -> Fumarate + Ammonium  (cytosol)
   Genes: WP_000069437.1 or EC55989_RS23965
   Rhea 16604; KEGG R00490; MetaNetX MNXR96099

12. Aspartate Transaminase, EC 2.6.1.1
   2-Oxoglutarate + L-aspartate <-> L-glutamate + Oxaloacetate  (cytosol)
   Genes: 585055.8.1602.peg or 585055.8.5016.peg or 585055.8.993.peg
   Rhea 21827; KEGG R00355; MetaNetX MNXR96079

Genes: 585055.8.1315.peg, 585055.8.4573.peg, 585055.8.1275_25.peg, 585055.8.4478_26.peg, 585055.8.3629_23.peg, 585055.8.672_11.peg, 585055.8.4255.peg, EC55989_RS17460, WP_000069437.1, EC55989_RS23965, 585055.8.1602.peg, 585055.8.5016.peg, 585055.8.993.peg, WP_001266908.1, EC55989_RS06650, EC55989_RS10000, 585055.8.1969_16.peg, 585055.8.3290_15.peg

Subsystem: Alanine and aspartate metabolism